Valine, leucine and isoleucine biosynthesis - Methanobrevibacter sp. TLL-48-HuF1
KEGG pathway metv00290
Organism: Methanobrevibacter sp. TLL-48-HuF1 (Prokaryotes > Archaea > Methanobacteriota > Methanobrevibacter)
Genes are placed on KEGG's reference pathway by orthology. The organism may not use every step.
Class: Metabolism > Amino acid metabolism

Valine/isoleucine biosynthesis, pyruvate => valine / 2-oxobutanoate => isoleucine (module M00019, complete in this genome):
1) Pyruvate => (S)-2-Acetolactate. (S)-2-Acetolactate + CO2 <=> 2 Pyruvate (R00226, EC 2.2.1.6). Catalysed by acetolactate synthase I/II/III large subunit: K4897_04000, K4897_05260; acetolactate synthase I/III small subunit: ilvN (K4897_05265).
2) (S)-2-Acetolactate <=> 3-Hydroxy-3-methyl-2-oxobutanoic acid (R05071, EC 1.1.1.86). Catalysed by ketol-acid reductoisomerase: ilvC (K4897_05275).
3) 3-Hydroxy-3-methyl-2-oxobutanoic acid <=> (R)-2,3-Dihydroxy-3-methylbutanoate. (R)-2,3-Dihydroxy-3-methylbutanoate + NADP+ <=> 3-Hydroxy-3-methyl-2-oxobutanoic acid + NADPH + H+ (R04440, EC 1.1.1.86). Catalysed by ketol-acid reductoisomerase: ilvC.
Alternative to steps 2-3: (S)-2-Acetolactate => (R)-2,3-Dihydroxy-3-methylbutanoate. (R)-2,3-Dihydroxy-3-methylbutanoate + NADP+ <=> (S)-2-Acetolactate + NADPH + H+ (R04439, EC 1.1.1.86). Catalysed by ketol-acid reductoisomerase: ilvC.
4) (R)-2,3-Dihydroxy-3-methylbutanoate => 3-Methyl-2-oxobutanoic acid. (R)-2,3-Dihydroxy-3-methylbutanoate <=> 3-Methyl-2-oxobutanoic acid + H2O (R04441, EC 4.2.1.9). Catalysed by dihydroxy-acid dehydratase: ilvD (K4897_05165).
5) 3-Methyl-2-oxobutanoic acid => L-Valine. L-Valine + 2-Oxoglutarate <=> 3-Methyl-2-oxobutanoic acid + L-Glutamate (R01214, EC 2.6.1.42). Catalysed by branched-chain amino acid aminotransferase: K4897_05385.
6) New starting compound: 2-Oxobutanoate => (S)-2-Aceto-2-hydroxybutanoate. Pyruvate + 2-Oxobutanoate <=> (S)-2-Aceto-2-hydroxybutanoate + CO2 (R08648, EC 2.2.1.6). Catalysed by acetolactate synthase I/II/III large subunit: K4897_04000, K4897_05260; acetolactate synthase I/III small subunit: ilvN.
7) (S)-2-Aceto-2-hydroxybutanoate <=> (R)-3-Hydroxy-3-methyl-2-oxopentanoate (R05069, EC 1.1.1.86). Catalysed by ketol-acid reductoisomerase: ilvC.
8) (R)-3-Hydroxy-3-methyl-2-oxopentanoate <=> (R)-2,3-Dihydroxy-3-methylpentanoate. (R)-2,3-Dihydroxy-3-methylpentanoate + NADP+ <=> (R)-3-Hydroxy-3-methyl-2-oxopentanoate + NADPH + H+ (R05068, EC 1.1.1.86). Catalysed by ketol-acid reductoisomerase: ilvC.
9) (R)-2,3-Dihydroxy-3-methylpentanoate => (S)-3-Methyl-2-oxopentanoic acid. (R)-2,3-Dihydroxy-3-methylpentanoate <=> (S)-3-Methyl-2-oxopentanoic acid + H2O (R05070, EC 4.2.1.9). Catalysed by dihydroxy-acid dehydratase: ilvD.
10) (S)-3-Methyl-2-oxopentanoic acid => L-Isoleucine. L-Isoleucine + 2-Oxoglutarate <=> (S)-3-Methyl-2-oxopentanoic acid + L-Glutamate (R02199, EC 2.6.1.42). Catalysed by branched-chain amino acid aminotransferase: K4897_05385.

Isoleucine biosynthesis, pyruvate => 2-oxobutanoate (module M00535, complete in this genome):
1) Pyruvate => (R)-2-Methylmalate. Acetyl-CoA + Pyruvate + H2O <=> (R)-2-Methylmalate + CoA (R07399, EC 2.3.3.21). Catalysed by (R)-citramalate synthase: K4897_02245.
2) (R)-2-Methylmalate => 2-Methylmaleate. (R)-2-Methylmalate <=> 2-Methylmaleate + H2O (R03896, EC 4.2.1.35). Catalysed by 3-isopropylmalate/(R)-2-methylmalate dehydratase large subunit: K4897_04820; 3-isopropylmalate/(R)-2-methylmalate dehydratase small subunit: K4897_04825.
3) 2-Methylmaleate => D-erythro-3-Methylmalate. 2-Methylmaleate + H2O <=> D-erythro-3-Methylmalate (R03898, EC 4.2.1.35). Catalysed by 3-isopropylmalate/(R)-2-methylmalate dehydratase large subunit: K4897_04820; 3-isopropylmalate/(R)-2-methylmalate dehydratase small subunit: K4897_04825.
4) D-erythro-3-Methylmalate => 2-Oxobutanoate. 2-Oxobutanoate + CO2 + NADH + H+ <=> D-erythro-3-Methylmalate + NAD+ (R00994, EC 1.1.1.85). Catalysed by 3-isopropylmalate dehydrogenase: K4897_04830.

Leucine biosynthesis, 2-oxoisovalerate => 2-oxoisocaproate (module M00432, complete in this genome):
1) 3-Methyl-2-oxobutanoic acid + Acetyl-CoA => alpha-Isopropylmalate. alpha-Isopropylmalate + CoA <=> Acetyl-CoA + 3-Methyl-2-oxobutanoic acid + H2O (R01213, EC 2.3.3.13). Catalysed by 2-isopropylmalate synthase: K4897_05110.
2) alpha-Isopropylmalate <=> (2R,3S)-3-Isopropylmalate. alpha-Isopropylmalate <=> 2-Isopropylmaleate + H2O (R03968, EC 4.2.1.33). Catalysed by 3-isopropylmalate/(R)-2-methylmalate dehydratase large subunit: K4897_04820; 3-isopropylmalate/(R)-2-methylmalate dehydratase small subunit: K4897_04825. Then: (2R,3S)-3-Isopropylmalate <=> 2-Isopropylmaleate + H2O (R04001, EC 4.2.1.33). Catalysed by 3-isopropylmalate/(R)-2-methylmalate dehydratase large subunit: K4897_04820; 3-isopropylmalate/(R)-2-methylmalate dehydratase small subunit: K4897_04825.
3) (2R,3S)-3-Isopropylmalate => 4-Methyl-2-oxopentanoate. (2R,3S)-3-Isopropylmalate + NAD+ <=> (2S)-2-Isopropyl-3-oxosuccinate + NADH + H+ (R04426, EC 1.1.1.85). Catalysed by 3-isopropylmalate dehydrogenase: K4897_04830. Then: 4-Methyl-2-oxopentanoate + CO2 <=> (2S)-2-Isopropyl-3-oxosuccinate (R01652). Non-enzymatic.

Further reactions:
L-Leucine <=> 4-Methyl-2-oxopentanoate. L-Leucine + 2-Oxoglutarate <=> 4-Methyl-2-oxopentanoate + L-Glutamate (R01090, EC 2.6.1.42). Catalysed by branched-chain amino acid aminotransferase: K4897_05385.

Modules complete in this genome:
Valine/isoleucine biosynthesis, pyruvate => valine / 2-oxobutanoate => isoleucine (M00019)
Isoleucine biosynthesis, pyruvate => 2-oxobutanoate (M00535)
Leucine biosynthesis, 2-oxoisovalerate => 2-oxoisocaproate (M00432)
